AGORA2 Helicobacter pylori HP250BSi: Ubiquinone and other terpenoid-quinone biosynthesis
Organism: Helicobacter pylori HP250BSi
19 reactions and 8 genes.
Reactions are grouped by the subsystem they have in other AGORA2 strains.

1. S-adenosylmethione:2-demthylmenaquinone methyltransferase (menaquinone 8)
   2-Demethylmenaquinone 8 + S-Adenosyl-L-methionine ⇌ S-Adenosyl-L-homocysteine + proton + Menaquinone 8  (cytoplasm)
   Genes: 1159075.3.698.peg

2. Chorismate dehydratase
   chorismate → 3-[(1-Carboxyvinyl)oxy]benzoate + Water  (cytoplasm)
   Genes: 1159075.3.160.peg

3. Aminodeoxyfutalosine synthase
   3-[(1-Carboxyvinyl)oxy]benzoate + S-Adenosyl-L-methionine + Water → 6-Amino-6-deoxyfutalosine + Bicarbonate + L-methionine  (cytoplasm)
   Genes: 1159075.3.1520.peg

4. Aminodeoxyfutalosine deaminase
   6-Amino-6-deoxyfutalosine + Water → Futalosinate + Ammonium  (cytoplasm)
   Genes: 1159075.3.1187.peg

5. Futalosine hydrolase
   Futalosinate + Water → Dehypoxanthine futalosinate + Hypoxanthine  (cytoplasm)
   Genes: 1159075.3.1187.peg

6. Dehypoxanthine futalosine:S-adenosyl-L-methionine oxidoreductase (cyclizing)
   S-Adenosyl-L-methionine + Dehypoxanthine futalosinate → Cyclic dehypoxanthine futalosine + 5-Deoxyadenosine + proton + L-methionine  (cytoplasm)
   Genes: 1159075.3.1518.peg

7. 1,4-dihydroxy-6-naphthoate synthase (predicted reaction)
   Cyclic dehypoxanthine futalosine → 1,4-dihydroxy-6-naphthoate + D-Glyceraldehyde  (cytoplasm)
   Genes: 1159075.3.1423.peg

8. 1,4-dihydroxy-6-naphthoate octaprenyltransferase (predicted reaction)
   1,4-dihydroxy-6-naphthoate + proton + all-trans-Octaprenyl diphosphate → 2-Demethylmenaquinol 8 + Carbon dioxide + Diphosphate  (cytoplasm)
   Genes: 1159075.3.1007.peg or 1159075.3.1329.peg

9. S-adenosylmethione:2-demthylmenaquinole methyltransferase (menaquinone 8), EC 2.1.1.163
   2-Demethylmenaquinol 8 + S-Adenosyl-L-methionine → S-Adenosyl-L-homocysteine + proton + Menaquinol 8  (cytoplasm)

10. Aminodeoxyfutalosine nucleosidase
   6-Amino-6-deoxyfutalosine + Water → Adenine + Dehypoxanthine futalosinate + proton  (cytoplasm)
   Genes: 1159075.3.1187.peg

11. Chorismate pyruvate lyase, EC 4.1.3.40
   chorismate → 4-hydroxybenzoate + Pyruvate  (cytoplasm)

12. Hydroxybenzoate octaprenyltransferase, EC 2.5.1.39
   4-hydroxybenzoate + all-trans-Octaprenyl diphosphate → 3-Octaprenyl-4-hydroxybenzoate + Diphosphate  (cytoplasm)

13. Octaprenyl-hydroxybenzoate decarboxylase, EC 4.1.1.-
   3-Octaprenyl-4-hydroxybenzoate + proton → 2-Octaprenylphenol + Carbon dioxide  (cytoplasm)

14. 2-Octaprenylphenol hydroxylase (anaerobic)
   2-Octaprenylphenol + 2 ATP + 3 Water + Nicotinamide adenine dinucleotide → 2-Octaprenyl-6-hydroxyphenol + 2 ADP + 3 proton + Nicotinamide adenine dinucleotide - reduced + 2 hydrogenphosphate  (cytoplasm)

15. 2-octaprenyl-6-hydroxyphenol methylase, EC 2.1.1.222, 2.1.1.64
   2-Octaprenyl-6-hydroxyphenol + S-Adenosyl-L-methionine → 2-Octaprenyl-6-methoxyphenol + S-Adenosyl-L-homocysteine + proton  (cytoplasm)

16. 2-octaprenyl-6-methoxyphenol hydroxylase (anaerobic), EC 1.14.13.-
   2-Octaprenyl-6-methoxyphenol + 2 ATP + 3 Water + Nicotinamide adenine dinucleotide → 2-Octaprenyl-6-methoxy-1,4-benzoquinol + 2 ADP + 3 proton + Nicotinamide adenine dinucleotide - reduced + 2 hydrogenphosphate  (cytoplasm)

17. 2-Octaprenyl-6-methoxy-benzoquinol methylase, EC 2.1.1.201
   2-Octaprenyl-6-methoxy-1,4-benzoquinol + S-Adenosyl-L-methionine → 2-Octaprenyl-3-methyl-6-methoxy- 1,4-benzoquinol + S-Adenosyl-L-homocysteine + proton  (cytoplasm)

18. 2-Octaprenyl-3-methyl-6-methoxy-1,4-benzoquinol hydroxylase (anaerobic), EC 1.14.13.-
   2-Octaprenyl-3-methyl-6-methoxy- 1,4-benzoquinol + 2 ATP + 3 Water + Nicotinamide adenine dinucleotide → 2-Octaprenyl-3-methyl-5-hydroxy-6-methoxy-1,4-benzoquinol + 2 ADP + 3 proton + Nicotinamide adenine dinucleotide - reduced + 2 hydrogenphosphate  (cytoplasm)

19. 3-Dimethylubiquinonol 3-methyltransferase, EC 2.1.1.64
   2-Octaprenyl-3-methyl-5-hydroxy-6-methoxy-1,4-benzoquinol + S-Adenosyl-L-methionine → S-Adenosyl-L-homocysteine + proton + Ubiquinol-8  (cytoplasm)